Transport, Golgi membrane in Yarrowia lipolytica
Subsystem of Genome-scale model of Yarrowia lipolytica W29 (yhong075-sketch/iyali26_gem), a genome-scale metabolic model of Yarrowia lipolytica. It holds 8 reactions and 1 gene.

- H2O [cytoplasm] <-> H2O [Golgi membrane]. H2O transport, cytoplasm-Golgi membrane, no gene assigned. Rhea 29667, 29668; MetaNetX MNXR98641.
- phosphate [cytoplasm] <-> phosphate [Golgi membrane]. phosphate transport, cytoplasm-Golgi membrane, no gene assigned. Rhea 32823, 32824; MetaNetX MNXR146072.
- H+_p+1 [cytoplasm] <-> H+_p+1 [Golgi membrane]. H+ transport, cytoplasm-Golgi membrane, no gene assigned. MetaNetX MNXR02.
- CO2 [cytoplasm] <-> CO2 [Golgi membrane]. carbon dioxide transport, cytoplasm-Golgi membrane, no gene assigned. Rhea 74891, 74892; MetaNetX MNXR96810.
- ATP [cytoplasm] <-> ATP [Golgi membrane]. ATP transport, cytoplasm-Golgi membrane, no gene assigned. Rhea 75687, 75688; MetaNetX MNXR96140.
- ADP [cytoplasm] <-> ADP [Golgi membrane]. ADP transport, cytoplasm-Golgi membrane, no gene assigned. Rhea 75783, 75784; MetaNetX MNXR95484.
- phosphatidyl-L-serine [cytoplasm] <-> phosphatidyl-L-serine [Golgi membrane]. phosphatidyl-L-serine transport, encoded by YALI1_E05004g.
- phosphatidylethanolamine [cytoplasm] <-> phosphatidylethanolamine [Golgi membrane]. phosphatidylethanolamine transport, encoded by YALI1_E05004g. MetaNetX MNXR102504.